Pathway: Base excision repair - Staphylococcus aureus subsp. aureus ST228/15532 (MRSA)
KEGG pathway sauk03410
Organism: Staphylococcus aureus subsp. aureus ST228/15532 (MRSA) (Prokaryotes > Bacteria > Bacilli > Staphylococcus)
Genes are placed on KEGG's reference pathway by orthology. The organism may not use every step.
Class: Genetic Information Processing > Replication and repair

Base excision repair (BER) is the predominant DNA damage repair pathway for the processing of small base lesions, derived from oxidation and alkylation damages. BER is normally defined as DNA repair initiated by lesion-specific DNA glycosylases and completed by either of the two sub-pathways: short-patch BER where only one nucleotide is replaced and long-patch BER where 2-13 nucleotides are replaced. Each sub-pathway of BER relies on the formation of protein complexes that assemble at the site of the DNA lesion and facilitate repair in a coordinated fashion. This process of complex formation appears to provide an increase in specificity and efficiency to the BER pathway, thereby facilitating the maintenance of genome integrity by preventing the accumulation of highly toxic repair intermediates.

Genes:
  nth (SAI3T3_1010480): DNA-(Apurinic or apyrimidinic site) lyase [K10773; EC 3.2.2.-, 4.2.99.18]
  ung (SAI3T3_1004490): Uracil-DNA glycosylase [K03648; EC 3.2.2.27]
  SAI3T3_1014140: Similar to A/G-specific adenine glycosylase [K03575; EC 3.2.2.31]
  SAI3T3_1017350: Putative=3-methyladenine DNA glycosylase [K03652; EC 3.2.2.21]
  SAI3T3_1012290: Similar to formamidopyrimidine-DNA glycosidase [K10563; EC 3.2.2.23, 4.2.99.18]
  tag (SAI3T3_1012070): DNA-3-methyladenine glycosylase I [K01246; EC 3.2.2.20]
  nfo (SAI3T3_1011290): Probable endonuclease 4 [K01151; EC 3.1.21.2]
  polA (SAI3T3_1012300): DNA polymerase [K02335; EC 2.7.7.7]
  SAI3T3_1011880: Similar to single-strand DNA-specific exonuclease [K07462; EC 3.1.-.-]
  ligA (SAI3T3_1014440): DNA ligase [K01972; EC 6.5.1.2]
